# Microbial metabolism in diverse environments - Cupriavidus pinatubonensis JMP134 (part 1 of 4)
KEGG pathway reu01120
Organism: Cupriavidus pinatubonensis JMP134 (Prokaryotes > Bacteria > Betaproteobacteria > Cupriavidus)
The steps and any description are KEGG's general ones. This genome's genes are matched to them by orthology.
Class: Pathway map

Catechol meta-cleavage, catechol => acetyl-CoA / 4-methylcatechol => propanoyl-CoA (module M00569, complete in this genome):
1. Catechol <=> 2-Hydroxymuconate semialdehyde. Catechol + Oxygen <=> 2-Hydroxymuconate semialdehyde (R00816, EC 1.13.11.2). Catalysed by catechol 2,3-dioxygenase: Reut_B5687.
2. 2-Hydroxymuconate semialdehyde <=> 2-Hydroxymuconate. 2-Hydroxymuconate semialdehyde + NAD+ + H2O <=> 2-Hydroxymuconate + NADH + H+ (R02762, EC 1.2.1.85). Catalysed by aminomuconate-semialdehyde/2-hydroxymuconate-6-semialdehyde dehydrogenase: Reut_B5498, Reut_B5689.
3. 2-Hydroxymuconate <=> gamma-Oxalocrotonate (R03966, EC 5.3.2.6). Catalysed by 4-oxalocrotonate tautomerase: Reut_A0855, Reut_A0858, Reut_A2880, Reut_B5693.
4. gamma-Oxalocrotonate <=> 2-Hydroxy-2,4-pentadienoate. gamma-Oxalocrotonate <=> 2-Hydroxy-2,4-pentadienoate + CO2 (R02602, EC 4.1.1.77). Catalysed by 2-oxo-3-hexenedioate decarboxylase: Reut_B5500, Reut_B5692.
* Alternative to steps 2-4: 2-Hydroxymuconate semialdehyde <=> 2-Hydroxy-2,4-pentadienoate. 2-Hydroxy-2,4-pentadienoate + Formate <=> 2-Hydroxymuconate semialdehyde + H2O (R02604, EC 3.7.1.9). Catalysed by 2-hydroxymuconate-semialdehyde hydrolase: Reut_B5690.
5. 2-Hydroxy-2,4-pentadienoate <=> 4-Hydroxy-2-oxopentanoate. 2-Hydroxy-2,4-pentadienoate + H2O <=> 4-Hydroxy-2-oxopentanoate (R02601, EC 4.2.1.80). Catalysed by 2-keto-4-pentenoate hydratase: Reut_A0272, Reut_B5145, Reut_B5220, Reut_B5499; 2-oxopent-4-enoate/cis-2-oxohex-4-enoate hydratase: Reut_A1510, Reut_B5691.
6. 4-Hydroxy-2-oxopentanoate <=> Pyruvate + Acetaldehyde. Acetaldehyde + Pyruvate <=> 4-Hydroxy-2-oxopentanoate (R00750, EC 4.1.3.39). Catalysed by 4-hydroxy 2-oxovalerate aldolase: Reut_B5823.
7. Acetaldehyde <=> Acetyl-CoA. Acetaldehyde + CoA + NAD+ <=> Acetyl-CoA + NADH + H+ (R00228, EC 1.2.1.10). Catalysed by acetaldehyde dehydrogenase: Reut_B5824.
8. New starting compound: 4-Methylcatechol <=> 2-Hydroxy-5-methyl-cis,cis-muconic semialdehyde. 4-Methylcatechol + Oxygen <=> 2-Hydroxy-5-methyl-cis,cis-muconic semialdehyde (R05295, EC 1.13.11.2). Catalysed by catechol 2,3-dioxygenase: Reut_B5687.
9. 2-Hydroxy-5-methyl-cis,cis-muconic semialdehyde <=> 2-Hydroxy-5-methyl-cis,cis-muconate. 2-Hydroxy-5-methyl-cis,cis-muconic semialdehyde + NAD+ + H2O <=> 2-Hydroxy-5-methyl-cis,cis-muconate + NADH + H+ (R05353, EC 1.2.1.85). Catalysed by aminomuconate-semialdehyde/2-hydroxymuconate-6-semialdehyde dehydrogenase: Reut_B5498, Reut_B5689.
10. 2-Hydroxy-5-methyl-cis,cis-muconate <=> 2-Oxo-5-methyl-cis-muconate (R05389, EC 5.3.2.6). Catalysed by 4-oxalocrotonate tautomerase: Reut_A0855, Reut_A0858, Reut_A2880, Reut_B5693.
11. 2-Oxo-5-methyl-cis-muconate <=> 2-Hydroxy-cis-hex-2,4-dienoate. 2-Oxo-5-methyl-cis-muconate <=> 2-Hydroxy-cis-hex-2,4-dienoate + CO2 (R05374, EC 4.1.1.77). Catalysed by 2-oxo-3-hexenedioate decarboxylase: Reut_B5500, Reut_B5692.
* Alternative to steps 9-11: 2-Hydroxy-5-methyl-cis,cis-muconic semialdehyde <=> 2-Hydroxy-cis-hex-2,4-dienoate. 2-Hydroxy-5-methyl-cis,cis-muconic semialdehyde + H2O <=> Formate + 2-Hydroxy-cis-hex-2,4-dienoate (R05865, EC 3.7.1.9). Catalysed by 2-hydroxymuconate-semialdehyde hydrolase: Reut_B5690.
12. 2-Hydroxy-cis-hex-2,4-dienoate <=> 4-Hydroxy-2-oxohexanoic acid. 2-Hydroxy-cis-hex-2,4-dienoate + H2O <=> 4-Hydroxy-2-oxohexanoic acid (R05864, EC 4.2.1.132). Catalysed by 2-oxopent-4-enoate/cis-2-oxohex-4-enoate hydratase: Reut_A1510, Reut_B5691.
13. 4-Hydroxy-2-oxohexanoic acid <=> Pyruvate + Propanal. Reaction R05298. No gene is listed for this step.
14. Propanal <=> Propanoyl-CoA. Reaction R09097. No gene is listed for this step.

Benzoate degradation, benzoate => catechol / methylbenzoate => methylcatechol (module M00551, complete in this genome):
1. Benzoate <=> (1R,6S)-1,6-Dihydroxycyclohexa-2,4-diene-1-carboxylate. Benzoate + NADH + H+ + Oxygen <=> (1R,6S)-1,6-Dihydroxycyclohexa-2,4-diene-1-carboxylate + NAD+ (R05621, EC 1.14.12.10). Catalysed by benzoate/toluate 1,2-dioxygenase subunit alpha: Reut_B4403; benzoate/toluate 1,2-dioxygenase subunit beta: Reut_B4404; benzoate/toluate 1,2-dioxygenase reductase component: Reut_B4405.
2. (1R,6S)-1,6-Dihydroxycyclohexa-2,4-diene-1-carboxylate <=> Catechol. (1R,6S)-1,6-Dihydroxycyclohexa-2,4-diene-1-carboxylate + NAD+ <=> Catechol + NADH + CO2 + H+ (R00813, EC 1.3.1.25). Catalysed by dihydroxycyclohexadiene carboxylate dehydrogenase: Reut_B4406.
3. New starting compound: Toluate <=> cis-1,2-Dihydroxy-4-methylcyclohexa-3,5-diene-1-carboxylate. Toluate + Oxygen + NADH + H+ <=> cis-1,2-Dihydroxy-4-methylcyclohexa-3,5-diene-1-carboxylate + NAD+ (R05290, EC 1.14.12.-). Catalysed by benzoate/toluate 1,2-dioxygenase subunit alpha: Reut_B4403; benzoate/toluate 1,2-dioxygenase subunit beta: Reut_B4404; benzoate/toluate 1,2-dioxygenase reductase component: Reut_B4405.
4. cis-1,2-Dihydroxy-4-methylcyclohexa-3,5-diene-1-carboxylate <=> 4-Methylcatechol. cis-1,2-Dihydroxy-4-methylcyclohexa-3,5-diene-1-carboxylate + NAD+ <=> 4-Methylcatechol + CO2 + NADH + H+ (R05292, EC 1.3.1.67). Catalysed by dihydroxycyclohexadiene carboxylate dehydrogenase: Reut_B4406.
5. New starting compound: o-Toluate <=> 1,2-Dihydroxy-6-methylcyclohexa-3,5-dienecarboxylate. o-Toluate + Oxygen + NADH + H+ <=> 1,2-Dihydroxy-6-methylcyclohexa-3,5-dienecarboxylate + NAD+ (R05428, EC 1.14.12.-). Catalysed by benzoate/toluate 1,2-dioxygenase subunit alpha: Reut_B4403; benzoate/toluate 1,2-dioxygenase subunit beta: Reut_B4404; benzoate/toluate 1,2-dioxygenase reductase component: Reut_B4405.
6. 1,2-Dihydroxy-6-methylcyclohexa-3,5-dienecarboxylate <=> 2,3-Dihydroxytoluene. 1,2-Dihydroxy-6-methylcyclohexa-3,5-dienecarboxylate + NAD+ <=> 2,3-Dihydroxytoluene + NADH + CO2 + H+ (R05314, EC 1.3.1.68). Catalysed by dihydroxycyclohexadiene carboxylate dehydrogenase: Reut_B4406.
7. New starting compound: m-Methylbenzoate <=> 1,6-Dihydroxy-5-methylcyclohexa-2,4-dienecarboxylate. m-Methylbenzoate + NADH + Oxygen + H+ <=> 1,6-Dihydroxy-5-methylcyclohexa-2,4-dienecarboxylate + NAD+ (R05665, EC 1.14.12.-). Catalysed by benzoate/toluate 1,2-dioxygenase subunit alpha: Reut_B4403; benzoate/toluate 1,2-dioxygenase subunit beta: Reut_B4404; benzoate/toluate 1,2-dioxygenase reductase component: Reut_B4405.
8. 1,6-Dihydroxy-5-methylcyclohexa-2,4-dienecarboxylate <=> 2,3-Dihydroxytoluene. 1,6-Dihydroxy-5-methylcyclohexa-2,4-dienecarboxylate + NAD+ <=> 2,3-Dihydroxytoluene + CO2 + NADH + H+ (R05309, EC 1.3.1.-). Catalysed by dihydroxycyclohexadiene carboxylate dehydrogenase: Reut_B4406.

Trans-cinnamate degradation, trans-cinnamate => acetyl-CoA (module M00545, complete in this genome):
1. trans-Cinnamate <=> cis-3-(3-Carboxyethenyl)-3,5-cyclohexadiene-1,2-diol. trans-Cinnamate + Oxygen + NADH + H+ <=> cis-3-(3-Carboxyethenyl)-3,5-cyclohexadiene-1,2-diol + NAD+ (R06783, EC 1.14.12.19). Catalysed by 3-phenylpropionate/trans-cinnamate dioxygenase ferredoxin reductase component: Reut_A1474, Reut_B3777, Reut_B4722, Reut_C6322; 3-phenylpropionate/trans-cinnamate dioxygenase ferredoxin component: Reut_B3778.
2. cis-3-(3-Carboxyethenyl)-3,5-cyclohexadiene-1,2-diol <=> trans-2,3-Dihydroxycinnamate. Reaction R06785. No gene is listed for this step.
3. From the substrate of step 1: trans-Cinnamate => trans-3-Hydroxycinnamate. Reaction R06781. No gene is listed for this step.
4. trans-3-Hydroxycinnamate <=> trans-2,3-Dihydroxycinnamate. trans-3-Hydroxycinnamate + Oxygen + NADH + H+ <=> trans-2,3-Dihydroxycinnamate + H2O + NAD+ (R06787, EC 1.14.13.127). Catalysed by 3-(3-hydroxy-phenyl)propionate hydroxylase: Reut_A0270, Reut_B4218, Reut_B5321, Reut_B5808.
5. trans-2,3-Dihydroxycinnamate <=> 2-Hydroxy-6-ketononatrienedioate. trans-2,3-Dihydroxycinnamate + Oxygen <=> 2-Hydroxy-6-ketononatrienedioate (R06788, EC 1.13.11.16). Catalysed by 2,3-dihydroxyphenylpropionate 1,2-dioxygenase: Reut_A0271.
6. 2-Hydroxy-6-ketononatrienedioate <=> 2-Hydroxy-2,4-pentadienoate. 2-Hydroxy-6-ketononatrienedioate + H2O <=> 2-Hydroxy-2,4-pentadienoate + Fumarate (R06789, EC 3.7.1.14). Catalysed by 2-hydroxy-6-oxonona-2,4-dienedioate hydrolase: Reut_A0274.
7. 2-Hydroxy-2,4-pentadienoate <=> 4-Hydroxy-2-oxopentanoate. Reaction R02601 (Reut_A0272, Reut_B5145, Reut_B5220, Reut_B5499, Reut_A1510, Reut_B5691), as in step 5 of module M00569.
8. 4-Hydroxy-2-oxopentanoate <=> Acetaldehyde. Reaction R00750 (Reut_B5823), as in step 6 of module M00569.
9. Acetaldehyde <=> Acetyl-CoA. Reaction R00228 (Reut_B5824), as in step 7 of module M00569.

Nicotinate degradation, nicotinate => fumarate (module M00622, complete in this genome):
1. Nicotinate <=> 6-Hydroxynicotinate. Nicotinate + H2O + 2 Ferricytochrome <=> 6-Hydroxynicotinate + 2 Ferrocytochrome + 2 H+ (R09473, EC 1.17.2.1). Catalysed by nicotinate dehydrogenase subunit A: Reut_A2516; nicotinate dehydrogenase subunit B: Reut_A2509, Reut_A2517.
2. 6-Hydroxynicotinate <=> 2,5-Dihydroxypyridine. 6-Hydroxynicotinate + NADH + Oxygen + H+ <=> 2,5-Dihydroxypyridine + NAD+ + CO2 + H2O (R08764, EC 1.14.13.114). Catalysed by 6-hydroxynicotinate 3-monooxygenase: Reut_A2515.
3. 2,5-Dihydroxypyridine <=> N-Formylmaleamic acid. 2,5-Dihydroxypyridine + Oxygen <=> N-Formylmaleamic acid (R09125, EC 1.13.11.9). Catalysed by 2,5-dihydroxypyridine 5,6-dioxygenase: Reut_A2512, Reut_B3788.
4. N-Formylmaleamic acid <=> Maleamate. N-Formylmaleamic acid + H2O <=> Maleamate + Formate (R09126, EC 3.5.1.106). Catalysed by N-formylmaleamate deformylase: Reut_A2513, Reut_B3787.
5. Maleamate <=> Maleic acid. Maleic acid + Ammonia <=> Maleamate + H2O (R03540, EC 3.5.1.107). Catalysed by maleamate amidohydrolase: Reut_A2511, Reut_B3789.
6. Maleic acid <=> Fumarate (R01087, EC 5.2.1.1). Catalysed by maleate isomerase: Reut_A0046, Reut_A2514, Reut_B3786, Reut_B5483.

Methylcitrate cycle (module M00982, complete in this genome):
1. Oxaloacetate + Propanoyl-CoA <=> 2-Methylcitrate. 2-Methylcitrate + CoA <=> Propanoyl-CoA + Oxaloacetate + H2O (R00931, EC 2.3.3.5). Catalysed by 2-methylcitrate synthase: Reut_A1809, Reut_A2329.
2. 2-Methylcitrate <=> 2-Methyl-trans-aconitate. 2-Methylcitrate <=> 2-Methyl-trans-aconitate + H2O (R11263, EC 4.2.1.117). Catalysed by 2-methylcitrate dehydratase (2-methyl-trans-aconitate forming): Reut_A1810.
3. 2-Methyl-trans-aconitate <=> (Z)-But-2-ene-1,2,3-tricarboxylate (R11264, EC 5.3.3.-). Catalysed by 2-methylaconitate isomerase: Reut_A1811.
4. (Z)-But-2-ene-1,2,3-tricarboxylate <=> (2S,3R)-3-Hydroxybutane-1,2,3-tricarboxylate. (2S,3R)-3-Hydroxybutane-1,2,3-tricarboxylate <=> (Z)-But-2-ene-1,2,3-tricarboxylate + H2O (R04425, EC 4.2.1.99). Catalysed by aconitate hydratase 2 / 2-methylisocitrate dehydratase: Reut_B3464; aconitate hydratase A / 2-methylisocitrate dehydratase: Reut_A2331.
5. (2S,3R)-3-Hydroxybutane-1,2,3-tricarboxylate <=> Succinate. (2S,3R)-3-Hydroxybutane-1,2,3-tricarboxylate <=> Pyruvate + Succinate (R00409, EC 4.1.3.30). Catalysed by isocitrate/methylisocitrate lyase: Reut_A0384, Reut_A1961; methylisocitrate lyase: Reut_A1808.
6. Succinate <=> Fumarate. Quinone + Succinate <=> Hydroquinone + Fumarate (R02164, EC 1.3.5.1). Catalysed by succinate dehydrogenase flavoprotein subunit: Reut_A2323; succinate dehydrogenase iron-sulfur subunit: Reut_A2322; succinate dehydrogenase cytochrome b subunit: Reut_A2325; succinate dehydrogenase membrane anchor subunit: Reut_A2324.
7. Fumarate <=> (S)-Malate. (S)-Malate <=> Fumarate + H2O (R01082, EC 4.2.1.2). Catalysed by fumarate hydratase, class I: Reut_A2232; fumarate hydratase, class II: Reut_B5517.
8. (S)-Malate <=> Oxaloacetate. (S)-Malate + NAD+ <=> Oxaloacetate + NADH + H+ (R00342, EC 1.1.1.37). Catalysed by malate dehydrogenase: Reut_A2327.

Pentose phosphate pathway, non-oxidative phase, fructose-6P => ribose-5P (module M00007, complete in this genome):
1. D-Fructose 6-phosphate + D-Glyceraldehyde 3-phosphate <=> D-Erythrose 4-phosphate + D-Xylulose 5-phosphate (R01067, EC 2.2.1.1). Catalysed by transketolase: Reut_A2841, Reut_B4777, Reut_B4778.
2. D-Erythrose 4-phosphate + D-Fructose 6-phosphate <=> Sedoheptulose 7-phosphate + D-Glyceraldehyde 3-phosphate. Sedoheptulose 7-phosphate + D-Glyceraldehyde 3-phosphate <=> D-Erythrose 4-phosphate + D-Fructose 6-phosphate (R08575, EC 2.2.1.2). Catalysed by transaldolase: Reut_A2069.
3. Sedoheptulose 7-phosphate + D-Glyceraldehyde 3-phosphate <=> D-Ribose 5-phosphate + D-Xylulose 5-phosphate (R01641, EC 2.2.1.1). Catalysed by transketolase: Reut_A2841, Reut_B4777, Reut_B4778.
4. D-Xylulose 5-phosphate <=> D-Ribulose 5-phosphate. D-Ribulose 5-phosphate <=> D-Xylulose 5-phosphate (R01529, EC 5.1.3.1). Catalysed by ribulose-phosphate 3-epimerase: Reut_A3021.
5. D-Ribulose 5-phosphate <=> D-Ribose 5-phosphate. D-Ribose 5-phosphate <=> D-Ribulose 5-phosphate (R01056, EC 5.3.1.6). Catalysed by ribose 5-phosphate isomerase A: Reut_A2068.

Entner-Doudoroff pathway, glucose-6P => glyceraldehyde-3P + pyruvate (module M00008, complete in this genome):
1. beta-D-Glucose 6-phosphate <=> D-Glucono-1,5-lactone 6-phosphate. beta-D-Glucose 6-phosphate + NADP+ <=> D-Glucono-1,5-lactone 6-phosphate + NADPH + H+ (R02736, EC 1.1.1.363, 1.1.1.49). Catalysed by glucose-6-phosphate 1-dehydrogenase: Reut_A1650, Reut_B5329.
2. D-Glucono-1,5-lactone 6-phosphate <=> 6-Phospho-D-gluconate. D-Glucono-1,5-lactone 6-phosphate + H2O <=> 6-Phospho-D-gluconate (R02035, EC 3.1.1.31). Catalysed by 6-phosphogluconolactonase: Reut_B4086, Reut_B5328.
3. 6-Phospho-D-gluconate <=> 2-Dehydro-3-deoxy-6-phospho-D-gluconate. 6-Phospho-D-gluconate <=> 2-Dehydro-3-deoxy-6-phospho-D-gluconate + H2O (R02036, EC 4.2.1.12). Catalysed by phosphogluconate dehydratase: Reut_A1081, Reut_B5330.
4. 2-Dehydro-3-deoxy-6-phospho-D-gluconate <=> D-Glyceraldehyde 3-phosphate + Pyruvate (R05605, EC 4.1.2.14). Catalysed by 2-dehydro-3-deoxyphosphogluconate aldolase / (4S)-4-hydroxy-2-oxoglutarate aldolase: Reut_B4024.

Assimilatory sulfate reduction, sulfate => H2S (module M00176, complete in this genome):
1. Sulfate <=> Adenylyl sulfate. ATP + Sulfate <=> Diphosphate + Adenylyl sulfate (R00529, EC 2.7.7.4). Catalysed by bifunctional enzyme CysN/CysC: Reut_A1530; sulfate adenylyltransferase subunit 1: Reut_A2692; sulfate adenylyltransferase subunit 2: Reut_A1531, Reut_A2693.
2. Adenylyl sulfate <=> 3'-Phosphoadenylyl sulfate. ATP + Adenylyl sulfate <=> ADP + 3'-Phosphoadenylyl sulfate (R00509, EC 2.7.1.25). Catalysed by adenylylsulfate kinase: Reut_A0739; bifunctional enzyme CysN/CysC: Reut_A1530.
3. 3'-Phosphoadenylyl sulfate <=> Sulfite. Thioredoxin + 3'-Phosphoadenylyl sulfate <=> Thioredoxin disulfide + Sulfite + Adenosine 3',5'-bisphosphate (R02021, EC 1.8.4.8). Catalysed by phosphoadenosine phosphosulfate reductase: Reut_A2694.
4. Sulfite <=> Hydrogen sulfide. Hydrogen sulfide + 3 NADP+ + 3 H2O <=> Sulfite + 3 NADPH + 3 H+ (R00858, EC 1.8.1.2). Catalysed by sulfite reductase (NADPH) flavoprotein alpha-component: Reut_B5165, Reut_B5211; sulfite reductase (NADPH) hemoprotein beta-component: Reut_A2696, Reut_B3940.

Catechol ortho-cleavage, catechol => 3-oxoadipate (module M00568, complete in this genome):
1. Catechol <=> cis,cis-Muconate. Catechol + Oxygen <=> cis,cis-Muconate (R00817, EC 1.13.11.1). Catalysed by catechol 1,2-dioxygenase: Reut_A1705, Reut_B4402.
2. cis,cis-Muconate <=> (S)-5-Oxo-2,5-dihydrofuran-2-acetate (R06989, EC 5.5.1.1). Catalysed by muconate cycloisomerase: Reut_A1689, Reut_B4400.
3. (S)-5-Oxo-2,5-dihydrofuran-2-acetate <=> 2-Oxo-2,3-dihydrofuran-5-acetate (R06990, EC 5.3.3.4). Catalysed by muconolactone D-isomerase: Reut_A1502, Reut_A1690.
4. 2-Oxo-2,3-dihydrofuran-5-acetate <=> 3-Oxoadipate. 2-Oxo-2,3-dihydrofuran-5-acetate + H2O <=> 3-Oxoadipate (R02991, EC 3.1.1.24). Catalysed by 3-oxoadipate enol-lactonase: Reut_A0115, Reut_A1692; 3-oxoadipate enol-lactonase / 4-carboxymuconolactone decarboxylase: Reut_B5022.

Dissimilatory nitrate reduction, nitrate => ammonia (module M00530, complete in this genome):
1. Nitrate => Nitrite. Nitrite + Acceptor + H2O <=> Nitrate + Reduced acceptor (R00798, EC 1.7.99.-). Catalysed by nitrate reductase / nitrite oxidoreductase, alpha subunit: Reut_B5002; nitrate reductase / nitrite oxidoreductase, beta subunit: Reut_B5003; assimilatory nitrate reductase catalytic subunit: Reut_B4863; nitrate reductase gamma subunit: Reut_B5005; nitrate reductase (cytochrome): Reut_B4763; nitrate reductase (cytochrome), electron transfer subunit: Reut_B4764. Alternatively: Nitrate + Hydroquinone <=> Nitrite + Quinone + H2O (R09497, EC 1.7.5.1). Catalysed by nitrate reductase / nitrite oxidoreductase, alpha subunit: Reut_B5002; nitrate reductase / nitrite oxidoreductase, beta subunit: Reut_B5003; nitrate reductase gamma subunit: Reut_B5005. Alternatively: 2 Ferrocytochrome + Nitrate <=> 2 Ferricytochrome + Nitrite + H2O (R03071, EC 1.9.6.1). Catalysed by nitrate reductase (cytochrome): Reut_B4763.
2. Nitrite <=> Ammonia. Ammonia + 3 NAD+ + 2 H2O <=> Nitrite + 3 NADH + 3 H+ (R00787, EC 1.7.1.15, 1.7.1.4). Catalysed by nitrite reductase (NADH) large subunit: Reut_B4860; nitrite reductase (NADH) small subunit: Reut_B4861; nitrite reductase [NAD(P)H] large subunit: Reut_B4862.

Benzene degradation, benzene => catechol (module M00548, complete in this genome):
1. Benzene <=> Phenol. Benzene + Oxygen + NADH + H+ <=> Phenol + NAD+ + H2O (R10042, EC 1.14.13.244). Catalysed by phenol/toluene 2-monooxygenase (NADH) P3/A3: Reut_A1702, Reut_B5683; phenol/toluene 2-monooxygenase (NADH) P1/A1: Reut_A1700, Reut_B5681; phenol/toluene 2-monooxygenase (NADH) P2/A2: Reut_A1701, Reut_B5682; phenol/toluene 2-monooxygenase (NADH) P4/A4: Reut_A1703, Reut_B5684; phenol/toluene 2-monooxygenase (NADH) P5/A5: Reut_A1704, Reut_B5685; phenol/toluene 2-monooxygenase (NADH) P0/A0: Reut_A1699, Reut_B5680.
2. Phenol <=> Catechol. Phenol + Oxygen + NADH + H+ <=> Catechol + NAD+ + H2O (R10043, EC 1.14.13.244). Catalysed by phenol/toluene 2-monooxygenase (NADH) P3/A3: Reut_A1702, Reut_B5683; phenol/toluene 2-monooxygenase (NADH) P1/A1: Reut_A1700, Reut_B5681; phenol/toluene 2-monooxygenase (NADH) P2/A2: Reut_A1701, Reut_B5682; phenol/toluene 2-monooxygenase (NADH) P4/A4: Reut_A1703, Reut_B5684; phenol/toluene 2-monooxygenase (NADH) P5/A5: Reut_A1704, Reut_B5685; phenol/toluene 2-monooxygenase (NADH) P0/A0: Reut_A1699, Reut_B5680.

Phosphate acetyltransferase-acetate kinase pathway, acetyl-CoA => acetate (module M00579, complete in this genome):
1. Acetyl-CoA <=> Acetyl phosphate. Acetyl-CoA + Orthophosphate <=> CoA + Acetyl phosphate (R00230, EC 2.3.1.8). Catalysed by phosphate acetyltransferase: Reut_A0626, Reut_A1202, Reut_B3772.
2. Acetyl phosphate <=> Acetate. ATP + Acetate <=> ADP + Acetyl phosphate (R00315, EC 2.7.2.1). Catalysed by acetate kinase: Reut_A0625, Reut_A1203.

Reductive pentose phosphate cycle (Calvin cycle) (module M00165, partly present):
1. CO2 + D-Ribulose 1,5-bisphosphate <=> 3-Phospho-D-glycerate. Reaction R00024. No gene is listed for this step.
2. 3-Phospho-D-glycerate <=> 3-Phospho-D-glyceroyl phosphate. ATP + 3-Phospho-D-glycerate <=> ADP + 3-Phospho-D-glyceroyl phosphate (R01512, EC 2.7.2.3). Catalysed by phosphoglycerate kinase: Reut_A0559.
3. 3-Phospho-D-glyceroyl phosphate <=> D-Glyceraldehyde 3-phosphate. D-Glyceraldehyde 3-phosphate + Orthophosphate + NAD+ <=> 3-Phospho-D-glyceroyl phosphate + NADH + H+ (R01061, EC 1.2.1.12). Catalysed by glyceraldehyde 3-phosphate dehydrogenase (phosphorylating): Reut_A2840, Reut_B4995.
4. D-Glyceraldehyde 3-phosphate <=> Glycerone phosphate (R01015, EC 5.3.1.1). Catalysed by triosephosphate isomerase (TIM): Reut_A0959.
5. D-Glyceraldehyde 3-phosphate + Glycerone phosphate <=> D-Fructose 1,6-bisphosphate. D-Fructose 1,6-bisphosphate <=> Glycerone phosphate + D-Glyceraldehyde 3-phosphate (R01068, EC 4.1.2.13). Catalysed by fructose-bisphosphate aldolase, class I: Reut_B4512; fructose-bisphosphate aldolase, class II: Reut_A0557.
6. D-Fructose 1,6-bisphosphate <=> D-Fructose 6-phosphate. D-Fructose 1,6-bisphosphate + H2O <=> D-Fructose 6-phosphate + Orthophosphate (R00762, EC 3.1.3.11). Catalysed by fructose-1,6-bisphosphatase I: Reut_A2444.
7. D-Fructose 6-phosphate + D-Glyceraldehyde 3-phosphate <=> D-Erythrose 4-phosphate + D-Xylulose 5-phosphate. Reaction R01067 (Reut_A2841, Reut_B4777, Reut_B4778), as in step 1 of module M00007.
8. D-Erythrose 4-phosphate + Glycerone phosphate <=> Sedoheptulose 1,7-bisphosphate. Sedoheptulose 1,7-bisphosphate <=> Glycerone phosphate + D-Erythrose 4-phosphate (R01829, EC 4.1.2.13). Catalysed by fructose-bisphosphate aldolase, class I: Reut_B4512; fructose-bisphosphate aldolase, class II: Reut_A0557.
9. From the product of step 7: D-Erythrose 4-phosphate + D-Fructose 6-phosphate <=> Sedoheptulose 7-phosphate + D-Glyceraldehyde 3-phosphate. Reaction R08575 (Reut_A2069), as in step 2 of module M00007.
10. From the product of step 8: Sedoheptulose 1,7-bisphosphate <=> Sedoheptulose 7-phosphate. Reaction R01845. No gene is listed for this step.
11. Sedoheptulose 7-phosphate + D-Glyceraldehyde 3-phosphate <=> D-Ribose 5-phosphate + D-Xylulose 5-phosphate. Reaction R01641 (Reut_A2841, Reut_B4777, Reut_B4778), as in step 3 of module M00007.
12. D-Ribose 5-phosphate <=> D-Ribulose 5-phosphate. Reaction R01056 (Reut_A2068), as in step 5 of module M00007.
13. From the product of step 11: D-Xylulose 5-phosphate <=> D-Ribulose 5-phosphate. Reaction R01529 (Reut_A3021), as in step 4 of module M00007.
14. D-Ribulose 5-phosphate <=> D-Ribulose 1,5-bisphosphate. Reaction R01523. No gene is listed for this step.

Pentose phosphate pathway (Pentose phosphate cycle) (module M00004, partly present):
1. beta-D-Glucose 6-phosphate <=> D-Glucono-1,5-lactone 6-phosphate. Reaction R02736 (Reut_A1650, Reut_B5329), as in step 1 of module M00008. Alternatively: beta-D-Glucose 6-phosphate + NAD+ <=> D-Glucono-1,5-lactone 6-phosphate + NADH + H+ (R10907, EC 1.1.1.363). Catalysed by glucose-6-phosphate 1-dehydrogenase: Reut_A1650, Reut_B5329.
2. D-Glucono-1,5-lactone 6-phosphate <=> 6-Phospho-D-gluconate. Reaction R02035 (Reut_B4086, Reut_B5328), as in step 2 of module M00008.
3. 6-Phospho-D-gluconate <=> D-Ribulose 5-phosphate. Reaction R01528 or R10221. No gene is listed for this step.
4. D-Ribulose 5-phosphate <=> D-Xylulose 5-phosphate. Reaction R01529 (Reut_A3021), as in step 4 of module M00007.
5. From the product of step 3: D-Ribulose 5-phosphate <=> D-Ribose 5-phosphate. Reaction R01056 (Reut_A2068), as in step 5 of module M00007.
6. D-Ribose 5-phosphate + D-Xylulose 5-phosphate <=> Sedoheptulose 7-phosphate + D-Glyceraldehyde 3-phosphate. Reaction R01641 (Reut_A2841, Reut_B4777, Reut_B4778), as in step 3 of module M00007.
7. Sedoheptulose 7-phosphate + D-Glyceraldehyde 3-phosphate <=> D-Erythrose 4-phosphate + D-Fructose 6-phosphate. Reaction R08575 (Reut_A2069), as in step 2 of module M00007.
8. D-Erythrose 4-phosphate + D-Xylulose 5-phosphate <=> D-Fructose 6-phosphate + D-Glyceraldehyde 3-phosphate. Reaction R01067 (Reut_A2841, Reut_B4777, Reut_B4778), as in step 1 of module M00007.
9. D-Fructose 6-phosphate <=> alpha-D-Glucose 6-phosphate. alpha-D-Glucose 6-phosphate <=> D-Fructose 6-phosphate (R13199, EC 5.3.1.9). Catalysed by glucose-6-phosphate isomerase: Reut_A1386, Reut_A1649.
10. alpha-D-Glucose 6-phosphate <=> beta-D-Glucose 6-phosphate (R02739, EC 5.3.1.9). Catalysed by glucose-6-phosphate isomerase: Reut_A1386, Reut_A1649.

Reductive citrate cycle (Arnon-Buchanan cycle) (module M00173, partly present):
1. Acetyl-CoA <=> Pyruvate. Reaction R01196 or R10866. No gene is listed for this step.
2. Pyruvate <=> Phosphoenolpyruvate. ATP + Pyruvate + H2O <=> AMP + Phosphoenolpyruvate + Orthophosphate (R00199, EC 2.7.9.2). Catalysed by pyruvate, water dikinase: Reut_A1162, Reut_A1864.
3. Phosphoenolpyruvate <=> Oxaloacetate. Orthophosphate + Oxaloacetate <=> H2O + Phosphoenolpyruvate + CO2 (R00345, EC 4.1.1.31). Catalysed by phosphoenolpyruvate carboxylase: Reut_A0699.
* Alternative to steps 2-3: Pyruvate <=> Oxaloacetate. ATP + Pyruvate + HCO3- <=> ADP + Orthophosphate + Oxaloacetate (R00344, EC 6.4.1.1). Catalysed by pyruvate carboxylase: Reut_B4717.
4. Oxaloacetate <=> (S)-Malate. Reaction R00342 (Reut_A2327), as in step 8 of module M00982.
5. (S)-Malate <=> Fumarate. Reaction R01082 (Reut_A2232, Reut_B5517), as in step 7 of module M00982.
6. Fumarate <=> Succinate. Reaction R02164 (Reut_A2323, Reut_A2322, Reut_A2325, Reut_A2324), as in step 6 of module M00982.
7. Succinate <=> Succinyl-CoA. ATP + Succinate + CoA <=> ADP + Orthophosphate + Succinyl-CoA (R00405, EC 6.2.1.5). Catalysed by succinyl-CoA synthetase alpha subunit: Reut_A0531; succinyl-CoA synthetase beta subunit: Reut_A0530.
8. Succinyl-CoA <=> 2-Oxoglutarate. Reaction R01197. No gene is listed for this step.
9. 2-Oxoglutarate <=> Isocitrate. Isocitrate + NADP+ <=> 2-Oxoglutarate + CO2 + NADPH + H+ (R00267, EC 1.1.1.42). Catalysed by isocitrate dehydrogenase: Reut_A2756, Reut_B4201.
10. Isocitrate <=> cis-Aconitate. Isocitrate <=> cis-Aconitate + H2O (R01900, EC 4.2.1.3). Catalysed by aconitate hydratase 2 / 2-methylisocitrate dehydratase: Reut_B3464; aconitate hydratase A / 2-methylisocitrate dehydratase: Reut_A2331.
11. cis-Aconitate <=> Citrate. Citrate <=> cis-Aconitate + H2O (R01325, EC 4.2.1.3). Catalysed by aconitate hydratase 2 / 2-methylisocitrate dehydratase: Reut_B3464; aconitate hydratase A / 2-methylisocitrate dehydratase: Reut_A2331.
12. Citrate <=> (3S)-Citryl-CoA. Reaction R01322. No gene is listed for this step.
13. (3S)-Citryl-CoA <=> Oxaloacetate + Acetyl-CoA. Reaction R00354. No gene is listed for this step.

Methylaspartate cycle (module M00740, partly present):
1. Oxaloacetate + Acetyl-CoA <=> Citrate. Citrate + CoA <=> Acetyl-CoA + H2O + Oxaloacetate (R00351, EC 2.3.3.1, 2.3.3.5). Catalysed by citrate synthase: Reut_A1194, Reut_A1760, Reut_A2320, Reut_B3867, Reut_B4697, Reut_C6294, Reut_C6318, Reut_C6352; 2-methylcitrate synthase: Reut_A1809, Reut_A2329.
2. Citrate <=> cis-Aconitate. Reaction R01325 (Reut_B3464, Reut_A2331), as in step 11 of module M00173.
3. cis-Aconitate <=> Isocitrate. Reaction R01900 (Reut_B3464, Reut_A2331), as in step 10 of module M00173.
4. Isocitrate <=> Oxalosuccinate. Isocitrate + NADP+ <=> Oxalosuccinate + NADPH + H+ (R01899, EC 1.1.1.42). Catalysed by isocitrate dehydrogenase: Reut_A2756, Reut_B4201.
5. Oxalosuccinate <=> 2-Oxoglutarate. Oxalosuccinate <=> 2-Oxoglutarate + CO2 (R00268, EC 1.1.1.42). Catalysed by isocitrate dehydrogenase: Reut_A2756, Reut_B4201.
6. 2-Oxoglutarate <=> L-Glutamate. L-Glutamate + NADP+ + H2O <=> 2-Oxoglutarate + Ammonia + NADPH + H+ (R00248, EC 1.4.1.13, 1.4.1.3, 1.4.1.4). Catalysed by glutamate dehydrogenase (NAD(P)+): Reut_A0456; glutamate dehydrogenase (NADP+): Reut_B3724; glutamate synthase (NADPH) large chain: Reut_A3126; glutamate synthase (NADPH) small chain: Reut_A3125.
7. L-Glutamate <=> L-threo-3-Methylaspartate. Reaction R00262. No gene is listed for this step.
8. L-threo-3-Methylaspartate <=> Mesaconate. Reaction R03696. No gene is listed for this step.
9. Mesaconate <=> 2-Methylfumaryl-CoA. Reaction R10904. No gene is listed for this step.
10. 2-Methylfumaryl-CoA <=> L-erythro-3-Methylmalyl-CoA. L-erythro-3-Methylmalyl-CoA <=> 2-Methylfumaryl-CoA + H2O (R05076, EC 4.2.1.148). Catalysed by 2-methylfumaryl-CoA hydratase: Reut_B4149.
11. L-erythro-3-Methylmalyl-CoA <=> Glyoxylate. Reaction R00934. No gene is listed for this step.
12. Glyoxylate + Acetyl-CoA <=> L-Malyl-CoA. Reaction R00473. No gene is listed for this step.
13. L-Malyl-CoA <=> (S)-Malate. Reaction R10612. No gene is listed for this step.
14. (S)-Malate <=> Oxaloacetate. Reaction R00342 (Reut_A2327), as in step 8 of module M00982.

Formaldehyde assimilation, serine pathway (module M00346, partly present):
1. Glycine <=> L-Serine. 5,10-Methylenetetrahydrofolate + Glycine + H2O <=> Tetrahydrofolate + L-Serine (R00945, EC 2.1.2.1). Catalysed by glycine hydroxymethyltransferase: Reut_A0790, Reut_B4822.
2. L-Serine <=> Hydroxypyruvate. L-Serine + Glyoxylate <=> Hydroxypyruvate + Glycine (R00588, EC 2.6.1.45). Catalysed by alanine-glyoxylate transaminase / serine-glyoxylate transaminase / serine-pyruvate transaminase: Reut_B5140.
3. Hydroxypyruvate <=> D-Glycerate. D-Glycerate + NAD+ <=> Hydroxypyruvate + NADH + H+ (R01388, EC 1.1.1.81). Catalysed by glyoxylate/hydroxypyruvate/2-ketogluconate reductase: Reut_A2281; glyoxylate/hydroxypyruvate reductase: Reut_A0152, Reut_A0892.
4. D-Glycerate <=> 2-Phospho-D-glycerate. D-Glycerate + ATP <=> 2-Phospho-D-glycerate + ADP (R08572, EC 2.7.1.165). Catalysed by glycerate 2-kinase: Reut_A0463, Reut_A3294.
5. 2-Phospho-D-glycerate <=> Phosphoenolpyruvate. 2-Phospho-D-glycerate <=> Phosphoenolpyruvate + H2O (R00658, EC 4.2.1.11). Catalysed by enolase 1/2/3: Reut_A1091.
6. Phosphoenolpyruvate <=> Oxaloacetate. Reaction R00345 (Reut_A0699), as in step 3 of module M00173.
7. Oxaloacetate <=> (S)-Malate. Reaction R00342 (Reut_A2327), as in step 8 of module M00982.
8. (S)-Malate <=> L-Malyl-CoA. Reaction R01256. No gene is listed for this step.
9. L-Malyl-CoA <=> Glyoxylate. Reaction R00473. No gene is listed for this step.
10. Glyoxylate <=> Glycine. Reaction R00588 (Reut_B5140), as in step 2 of module M00346.

Phenylacetate degradation, phenylaxetate => acetyl-CoA/succinyl-CoA (module M00878, partly present):
1. Phenylacetic acid <=> Phenylacetyl-CoA. ATP + Phenylacetic acid + CoA <=> AMP + Diphosphate + Phenylacetyl-CoA (R02539, EC 6.2.1.30). Catalysed by phenylacetate-CoA ligase: Reut_A3017, Reut_B3741.
2. Phenylacetyl-CoA <=> 2-(1,2-Epoxy-1,2-dihydrophenyl)acetyl-CoA. Phenylacetyl-CoA + Oxygen + NADPH + H+ <=> 2-(1,2-Epoxy-1,2-dihydrophenyl)acetyl-CoA + H2O + NADP+ (R09838, EC 1.14.13.149). Catalysed by ring-1,2-phenylacetyl-CoA epoxidase subunit PaaA: Reut_A3206, Reut_B3735; ring-1,2-phenylacetyl-CoA epoxidase subunit PaaB: Reut_A3207, Reut_B3736; ring-1,2-phenylacetyl-CoA epoxidase subunit PaaC: Reut_A3208, Reut_B3737; ring-1,2-phenylacetyl-CoA epoxidase subunit PaaD: Reut_A3209, Reut_B3738; ring-1,2-phenylacetyl-CoA epoxidase subunit PaaE: Reut_A3210, Reut_B3739.
